Metabolic pathways - Synechococcus sp. CB0101 (part 5 of 6)
KEGG pathway sync01100
Organism: Synechococcus sp. CB0101 (Prokaryotes > Bacteria > Cyanobacteriota > Synechococcus)
Projected from a reference pathway through KEGG orthologs, so not all of it need apply to this organism.

Further reactions
- Ubiquinone + NADH + H+ => Ubiquinol + NAD+. Ubiquinone + NADH + H+ + 4 H+ <=> Ubiquinol + NAD+ + 4 H+ (R11945, EC 7.1.1.2). Catalysed by NAD(P)H-quinone oxidoreductase subunit 1: nuoH (CB0101_14770); NAD(P)H-quinone oxidoreductase subunit 2: CB0101_13380; NAD(P)H-quinone oxidoreductase subunit 3: CB0101_09490; NAD(P)H-quinone oxidoreductase subunit 4: CB0101_03825, CB0101_04790, CB0101_04890, CB0101_14715; NAD(P)H-quinone oxidoreductase subunit 4L: nuoK (CB0101_14755); NAD(P)H-quinone oxidoreductase subunit 5: CB0101_04795, CB0101_04885, CB0101_14705; NAD(P)H-quinone oxidoreductase subunit 6: CB0101_14760; NAD(P)H-quinone oxidoreductase subunit H: CB0101_14890; NAD(P)H-quinone oxidoreductase subunit I: ndhI (CB0101_14765); NAD(P)H-quinone oxidoreductase subunit J: CB0101_09500; NAD(P)H-quinone oxidoreductase subunit L: CB0101_00085; NAD(P)H-quinone oxidoreductase subunit M: CB0101_14685; NAD(P)H-quinone oxidoreductase subunit N: CB0101_10655; bidirectional [NiFe] hydrogenase diaphorase subunit: CB0101_04250; bidirectional [NiFe] hydrogenase diaphorase subunit: CB0101_04255; bidirectional [NiFe] hydrogenase diaphorase subunit: hoxU (CB0101_04260).
- D-Ribose 5-phosphate <=> 5-Phospho-alpha-D-ribose 1-diphosphate. ATP + D-Ribose 5-phosphate <=> AMP + 5-Phospho-alpha-D-ribose 1-diphosphate (R01049, EC 2.7.6.1). Catalysed by ribose-phosphate pyrophosphokinase: CB0101_12820.
- Plastoquinol + Oxidized plastocyanin => Plastoquinone + Reduced plastocyanin. Plastoquinol + 2 Oxidized plastocyanin + 2 H+ <=> Plastoquinone + 2 Reduced plastocyanin + 4 H+ (R03817, EC 7.1.1.6). Catalysed by cytochrome b6-f complex iron-sulfur subunit: CB0101_13205.
- Plastoquinone + H2O => Plastoquinol + Oxygen. 2 H2O + 2 Plastoquinone + 4 hn <=> Oxygen + 2 Plastoquinol (R09503, EC 1.10.3.9). Catalysed by photosystem II P680 reaction center D1 protein: psbA (CB0101_00285), psbA (CB0101_03770), psbA (CB0101_04495), psbA (CB0101_07230), psbA (CB0101_10100); photosystem II P680 reaction center D2 protein: psbD (CB0101_14570).
- Reduced plastocyanin + Oxidized ferredoxin => Oxidized plastocyanin + Reduced ferredoxin. Reduced plastocyanin + Oxidized ferredoxin + hn <=> Oxidized plastocyanin + Reduced ferredoxin (R09542, EC 1.97.1.12). Catalysed by photosystem I P700 chlorophyll a apoprotein A1: psaA (CB0101_10240); photosystem I P700 chlorophyll a apoprotein A2: psaB (CB0101_10245); photosystem I iron-sulfur center: psaC (CB0101_09225).
- 2-Oxoadipate <=> Glutaryl-CoA. 2-Oxoadipate + CoA + NAD+ <=> Glutaryl-CoA + CO2 + NADH + H+ (R01933, EC 1.2.1.-). Catalysed by dihydrolipoyl dehydrogenase: lpdA.
- 4,4'-Diaponeurosporenic acid <=> Glucosyl-4,4'-diaponeurosporenoate (R07655, EC 2.4.1.-). Catalysed by 4,4'-diaponeurosporenoate glycosyltransferase: CB0101_01115.
- Glucosyl-4,4'-diaponeurosporenoate <=> Staphyloxanthin (R07656, EC 2.3.1.-). Catalysed by glycosyl-4,4'-diaponeurosporenoate acyltransferase: CB0101_01120.
- Malonyl-[acyl-carrier protein] + Hexadecanoyl-[acp] <=> 3-Oxostearoyl-[acp]. Hexadecanoyl-[acp] + Malonyl-[acyl-carrier protein] <=> 3-Oxostearoyl-[acp] + Acyl-carrier protein + CO2 (R07762, EC 2.3.1.179). Catalysed by 3-oxoacyl-[acyl-carrier-protein] synthase II: fabF.
- 3-Oxostearoyl-[acp] <=> (3R)-3-Hydroxyoctadecanoyl-[acyl-carrier protein]. 3-Oxostearoyl-[acp] + NADPH + H+ <=> (3R)-3-Hydroxyoctadecanoyl-[acyl-carrier protein] + NADP+ (R07763, EC 1.1.1.100). Catalysed by 3-oxoacyl-[acyl-carrier protein] reductase: fabG.
- (3R)-3-Hydroxyoctadecanoyl-[acyl-carrier protein] <=> (2E)-Octadecenoyl-[acp]. (3R)-3-Hydroxyoctadecanoyl-[acyl-carrier protein] <=> (2E)-Octadecenoyl-[acp] + H2O (R07764, EC 2.3.1.-, 4.2.1.-). Catalysed by 3-hydroxyacyl-[acyl-carrier-protein] dehydratase: fabZ.
- (2E)-Octadecenoyl-[acp] <=> Octadecanoyl-[acyl-carrier protein]. (2E)-Octadecenoyl-[acp] + NADH + H+ <=> Octadecanoyl-[acyl-carrier protein] + NAD+ (R07765, EC 1.3.1.9). Catalysed by enoyl-[acyl-carrier protein] reductase I: fabI.
- Octanoic acid <=> [Lipoyl-carrier protein E2]-N6-octanoyl-L-lysine. ATP + Octanoic acid + Lipoyl-carrier protein E2 <=> [Lipoyl-carrier protein E2]-N6-octanoyl-L-lysine + AMP + Diphosphate (R12429, EC 6.3.1.20). Catalysed by lipoate---protein ligase: CB0101_04590.
- Zeaxanthin <=> Adonixanthin. Zeaxanthin + 2 Reduced acceptor + 2 Oxygen <=> Adonixanthin + 2 Acceptor + 3 H2O (R07571, EC 1.14.99.64). Catalysed by beta-carotene/zeaxanthin 4-ketolase: CB0101_02080.
- Adonixanthin <=> Astaxanthin. Adonixanthin + 2 Reduced acceptor + 2 Oxygen <=> Astaxanthin + 2 Acceptor + 3 H2O (R07573, EC 1.14.99.64). Catalysed by beta-carotene/zeaxanthin 4-ketolase: CB0101_02080.
- CoA <=> Acyl-carrier protein. CoA + Apo-[acyl-carrier protein] <=> Adenosine 3',5'-bisphosphate + Acyl-carrier protein (R01625, EC 2.7.8.-). Catalysed by 4'-phosphopantetheinyl transferase: CB0101_14350.
- 2,5-Dichloro-4-oxohex-2-enedioate <=> 2,5-Dichloro-carboxymethylenebut-2-en-4-olide. 2,5-Dichloro-carboxymethylenebut-2-en-4-olide + H2O <=> 2,5-Dichloro-4-oxohex-2-enedioate (R06835, EC 3.1.1.45). Catalysed by carboxymethylenebutenolidase: CB0101_08995.
- L-Glutamate <=> L-Glutamine. L-Glutamine + H2O <=> L-Glutamate + Ammonia (R00256, EC 3.5.1.2, 6.3.5.5). Catalysed by carbamoyl-phosphate synthase large subunit: carB; carbamoyl-phosphate synthase small subunit: CB0101_03550; phosphoribosylformylglycinamidine synthase subunit PurQ / glutaminase: purQ.
- 2-Oxoglutaramate <=> 2-Oxoglutarate. 2-Oxoglutaramate + H2O <=> 2-Oxoglutarate + Ammonia (R00269, EC 3.5.1.3). Catalysed by omega-amidase: CB0101_01955.
- L-Glutamate <=> D-Glutamate (R00260, EC 5.1.1.3). Catalysed by glutamate racemase: murI (CB0101_03635).
- (4R)-4-Hydroxy-2-oxoglutarate <=> L-erythro-4-Hydroxyglutamate. L-erythro-4-Hydroxyglutamate + 2-Oxoglutarate <=> (4R)-4-Hydroxy-2-oxoglutarate + L-Glutamate (R05052, EC 2.6.1.1). Catalysed by aspartate aminotransferase: CB0101_01580.
- Glyoxylate <=> Glycolate. Glycolate + Acceptor <=> Glyoxylate + Reduced acceptor (R00476, EC 1.1.99.14). Catalysed by glycolate dehydrogenase FAD-linked subunit: CB0101_05585; glycolate dehydrogenase FAD-binding subunit: CB0101_09320; glycolate dehydrogenase iron-sulfur subunit: CB0101_09355.
- L-Serine + Glyoxylate <=> Glycine + Hydroxypyruvate. L-Serine + Pyruvate <=> Hydroxypyruvate + L-Alanine (R00585, EC 2.6.1.51). Catalysed by alanine-glyoxylate transaminase / serine-glyoxylate transaminase / serine-pyruvate transaminase: CB0101_03345.
- L-Aspartate <=> N-Acetyl-L-aspartate. N-Acetyl-L-aspartate + H2O <=> Acetate + L-Aspartate (R00488, EC 3.5.1.15). Catalysed by aspartoacylase: CB0101_07245, CB0101_11750.
- Acetate <=> Acetyl adenylate. ATP + Acetate <=> Diphosphate + Acetyl adenylate (R00316, EC 6.2.1.1). Catalysed by acetyl-CoA synthetase: acs.
- Acetyl adenylate <=> Acetyl-CoA. Acetyl adenylate + CoA <=> AMP + Acetyl-CoA (R00236, EC 6.2.1.1). Catalysed by acetyl-CoA synthetase: acs.
- Acetaldehyde <=> Acetate. Acetaldehyde + NAD+ + H2O <=> Acetate + NADH + H+ (R00710, EC 1.2.1.3). Catalysed by aldehyde dehydrogenase (NAD+): CB0101_11195.
- Acetyl phosphate <=> Acetate. Acetyl phosphate + H2O <=> Acetate + Orthophosphate (R00317, EC 3.6.1.7). Catalysed by acylphosphatase: CB0101_12885.
- L-Cysteate <=> 3-Sulfopyruvate. L-Cysteate + 2-Oxoglutarate <=> 3-Sulfopyruvate + L-Glutamate (R02433, EC 2.6.1.1). Catalysed by aspartate aminotransferase: CB0101_01580.
- D-Alanine <=> D-Alanyl-D-alanine. ATP + 2 D-Alanine <=> ADP + Orthophosphate + D-Alanyl-D-alanine (R01150, EC 6.3.2.4). Catalysed by D-alanine-D-alanine ligase: CB0101_13670.
- 3-Sulfinylpyruvate <=> 3-Sulfino-L-alanine. 3-Sulfino-L-alanine + 2-Oxoglutarate <=> 3-Sulfinylpyruvate + L-Glutamate (R02619, EC 2.6.1.1). Catalysed by aspartate aminotransferase: CB0101_01580.
- L-Cysteine + [Enzyme]-cysteine <=> [Enzyme]-S-sulfanylcysteine. [Enzyme]-cysteine + L-Cysteine <=> [Enzyme]-S-sulfanylcysteine + L-Alanine (R07460, EC 2.8.1.7). Catalysed by cysteine desulfurase: CB0101_02720, CB0101_14870.
- Mercaptopyruvate <=> L-Cysteine. L-Cysteine + 2-Oxoglutarate <=> Mercaptopyruvate + Glutamate (R00896, EC 2.6.1.1). Catalysed by aspartate aminotransferase: CB0101_01580.
- Phosphoenolpyruvate <=> Pyruvate. Nucleoside triphosphate + Pyruvate <=> NDP + Phosphoenolpyruvate (R02320, EC 2.7.1.40). Catalysed by pyruvate kinase: pyk.
- Oxaloacetate <=> L-Aspartate. L-Aspartate + H2O + Oxygen <=> Oxaloacetate + Ammonia + Hydrogen peroxide (R00357, EC 1.4.3.16). Catalysed by L-aspartate oxidase: nadB.
- Glyoxylate <=> Glycolate. Glycolate + NAD+ <=> Glyoxylate + NADH + H+ (R00717, EC 1.1.1.29). Catalysed by glycerate dehydrogenase: CB0101_00480.
- 2-Oxoglutarate <=> Succinyl-CoA. 2-Oxoglutarate + CoA + NAD+ <=> Succinyl-CoA + CO2 + NADH + H+ (R08549, EC 1.2.1.105). Catalysed by dihydrolipoyl dehydrogenase: lpdA.
- D-Glutamate <=> D-Glutamine. D-Glutamine + H2O <=> D-Glutamate + Ammonia (R01579, EC 3.5.1.2). Catalysed by phosphoribosylformylglycinamidine synthase subunit PurQ / glutaminase: purQ.
- (S)-3-Hydroxyisobutyrate <=> (S)-Methylmalonate semialdehyde. (S)-3-Hydroxyisobutyrate + NAD+ <=> (S)-Methylmalonate semialdehyde + NADH + H+ (R05066, EC 1.1.1.31). Catalysed by 3-hydroxyisobutyrate dehydrogenase: CB0101_06645.
- (S)-Methylmalonate semialdehyde <=> Methylmalonate. (S)-Methylmalonate semialdehyde + NAD+ + H2O <=> Methylmalonate + NADH + H+ (R03869, EC 1.2.1.3). Catalysed by aldehyde dehydrogenase (NAD+): CB0101_11195.
- Phenylpyruvate <=> 2-Hydroxy-3-phenylpropenoate (R01378, EC 5.3.2.1). Catalysed by phenylpyruvate tautomerase: CB0101_02095.
- 2-Phenylacetamide <=> Phenylacetic acid. 2-Phenylacetamide + H2O <=> Phenylacetic acid + Ammonia (R02540, EC 3.5.1.4). Catalysed by amidase: CB0101_02305.
- 3-(4-Hydroxyphenyl)pyruvate <=> 2-Hydroxy-3-(4-hydroxyphenyl)propenoate (R03342, EC 5.3.2.1). Catalysed by phenylpyruvate tautomerase: CB0101_02095.
- Mandelonitrile <=> Prunasin. Prunasin + H2O <=> Mandelonitrile + D-Glucose (R02558, EC 3.2.1.21). Catalysed by beta-glucosidase: CB0101_01125.
- Prunasin <=> Amygdalin. Prunasin + D-Glucose <=> Amygdalin + H2O (R02985, EC 3.2.1.21). Catalysed by beta-glucosidase: CB0101_01125.
- Quercetin <=> Isoquercitrin. Isoquercitrin + H2O <=> Quercetin + beta-D-Glucose (R13065, EC 3.2.1.21). Catalysed by beta-glucosidase: CB0101_01125.
- D-Ribulose 5-phosphate <=> D-Ribulose. ATP + D-Ribulose <=> ADP + D-Ribulose 5-phosphate (R01526, EC 2.7.1.47). Catalysed by D-ribulokinase: CB0101_10315.
- GTP <=> Guanosine 3'-diphosphate 5'-triphosphate. ATP + GTP <=> AMP + Guanosine 3'-diphosphate 5'-triphosphate (R00429, EC 2.7.6.5). Catalysed by GTP diphosphokinase / guanosine-3',5'-bis(diphosphate) 3'-diphosphatase: CB0101_15040.
- Guanosine 3'-diphosphate 5'-triphosphate <=> Guanosine 3',5'-bis(diphosphate). Guanosine 3'-diphosphate 5'-triphosphate + H2O <=> Guanosine 3',5'-bis(diphosphate) + Orthophosphate (R03409, EC 3.6.1.11, 3.6.1.40). Catalysed by exopolyphosphatase / guanosine-5'-triphosphate,3'-diphosphate pyrophosphatase: CB0101_13235.
- Guanosine 3',5'-bis(diphosphate) <=> GDP. Guanosine 3',5'-bis(diphosphate) + H2O <=> GDP + Diphosphate (R00336, EC 3.1.7.2). Catalysed by GTP diphosphokinase / guanosine-3',5'-bis(diphosphate) 3'-diphosphatase: CB0101_15040.
- GDP <=> GTP. GTP + Pyruvate <=> GDP + Phosphoenolpyruvate (R00430, EC 2.7.1.40). Catalysed by pyruvate kinase: pyk.
- GTP <=> 3',5'-Cyclic GMP. GTP <=> 3',5'-Cyclic GMP + Diphosphate (R00434, EC 4.6.1.1). Catalysed by adenylate cyclase: CB0101_14745.
- Xanthosine 5'-phosphate <=> Xanthosine. Xanthosine 5'-phosphate + H2O <=> Xanthosine + Orthophosphate (R02719, EC 3.1.3.5). Catalysed by 5'/3'-nucleotidase: surE.
- GTP <=> dGTP. dGTP + Thioredoxin disulfide + H2O <=> GTP + Thioredoxin (R02020, EC 1.17.4.2). Catalysed by ribonucleotide reductase, class II: nrdJ (CB0101_01490).
- dGTP <=> dGMP. dGTP + H2O <=> dGMP + Diphosphate (R01855, EC 3.6.1.-). Catalysed by XTP/dITP diphosphohydrolase: rdgB (CB0101_09605).
- Deoxyguanosine <=> dGMP. dGMP + H2O <=> Deoxyguanosine + Orthophosphate (R01968, EC 3.1.3.5). Catalysed by 5'/3'-nucleotidase: surE.
- Tetrahydrofolate <=> 10-Formyltetrahydrofolate. 10-Formyltetrahydrofolate + H2O <=> Formate + Tetrahydrofolate (R00944, EC 3.5.1.10). Catalysed by formyltetrahydrofolate deformylase: purU (CB0101_08090).
- Folinic acid <=> 5,10-Methenyltetrahydrofolate. ATP + Folinic acid + H+ <=> ADP + Orthophosphate + 5,10-Methenyltetrahydrofolate (R02301, EC 6.3.3.2). Catalysed by 5-formyltetrahydrofolate cyclo-ligase: CB0101_13090.
- Tetrahydrofolate <=> 10-Formyltetrahydrofolate. L-Methionyl-tRNA + 10-Formyltetrahydrofolate <=> Tetrahydrofolate + N-Formylmethionyl-tRNA (R03940, EC 2.1.2.9). Catalysed by methionyl-tRNA formyltransferase: CB0101_01655.
- Tetrahydrofolate <=> 5,10-Methenyltetrahydrofolate. 5'-Phosphoribosylglycinamide + 5,10-Methenyltetrahydrofolate + H2O <=> 5'-Phosphoribosyl-N-formylglycinamide + Tetrahydrofolate (R04326, EC 2.1.2.2). Catalysed by phosphoribosylglycinamide formyltransferase 1: CB0101_02675.
- Sulfate <=> Adenylyl sulfate. ADP + Sulfate <=> Orthophosphate + Adenylyl sulfate (R00530, EC 2.7.7.5). Catalysed by sulfate adenylyltransferase (ADP) / ATP adenylyltransferase: CB0101_02835.
- Adenylyl sulfate <=> P1,P4-Bis(5'-adenosyl)tetraphosphate. Adenylyl sulfate + ATP <=> Sulfate + P1,P4-Bis(5'-adenosyl)tetraphosphate (R01618, EC 2.7.7.53). Catalysed by sulfate adenylyltransferase (ADP) / ATP adenylyltransferase: CB0101_02835.
- Adenosine <=> Adenine. Adenosine + Orthophosphate <=> Adenine + alpha-D-Ribose 1-phosphate (R01561, EC 2.4.2.1). Catalysed by purine-nucleoside/S-methyl-5'-thioadenosine phosphorylase / adenosine deaminase: pgeF.
- AMP <=> Adenine. AMP + Diphosphate <=> Adenine + 5-Phospho-alpha-D-ribose 1-diphosphate (R00190, EC 2.4.2.7). Catalysed by adenine phosphoribosyltransferase: CB0101_01440.
- P1,P4-Bis(5'-adenosyl)tetraphosphate <=> ADP. ADP + ATP <=> Orthophosphate + P1,P4-Bis(5'-adenosyl)tetraphosphate (R00126, EC 2.7.7.53). Catalysed by sulfate adenylyltransferase (ADP) / ATP adenylyltransferase: CB0101_02835.
- ATP <=> 3',5'-Cyclic AMP. ATP <=> 3',5'-Cyclic AMP + Diphosphate (R00089, EC 4.6.1.1). Catalysed by adenylate cyclase: CB0101_14745.
- 3',5'-Cyclic AMP <=> AMP. 3',5'-Cyclic AMP + H2O <=> AMP (R00191, EC 3.1.4.53). Catalysed by 3',5'-cyclic-AMP phosphodiesterase: CB0101_07065.
- ATP <=> dATP. dATP + Thioredoxin disulfide + H2O <=> ATP + Thioredoxin (R02014, EC 1.17.4.2). Catalysed by ribonucleotide reductase, class II: nrdJ.
- dATP <=> dADP. dATP + Pyruvate <=> dADP + Phosphoenolpyruvate (R01138, EC 2.7.1.40). Catalysed by pyruvate kinase: pyk.
- dADP <=> dAMP. ATP + dAMP <=> ADP + dADP (R01547, EC 2.7.4.3). Catalysed by adenylate kinase: CB0101_10755.
- dAMP <=> Deoxyadenosine. dAMP + H2O <=> Deoxyadenosine + Orthophosphate (R02088, EC 3.1.3.5). Catalysed by 5'/3'-nucleotidase: surE.
- S-Sulfanylglutathione <=> Sulfite. S-Sulfanylglutathione + Oxygen + H2O <=> Glutathione + Sulfite (R08678, EC 1.13.11.18). Catalysed by sulfur dioxygenase: CB0101_00245.
- Cob(I)yrinate a,c diamide <=> Adenosyl cobyrinate a,c diamide. Cob(I)yrinate a,c diamide + ATP <=> Adenosyl cobyrinate a,c diamide + Triphosphate (R05220, EC 2.5.1.17). Catalysed by cob(I)alamin adenosyltransferase: CB0101_09835; cob(I)alamin adenosyltransferase: cobO, CB0101_10580.
- Phytyl diphosphate <=> Geranylgeranyl diphosphate. Geranylgeranyl diphosphate + 3 H+ + 3 NADPH <=> Phytyl diphosphate + 3 NADP+ (R02063, EC 1.3.1.83). Catalysed by geranylgeranyl diphosphate/geranylgeranyl-bacteriochlorophyllide a reductase: chlP (CB0101_03220).
- 1-(5'-Phosphoribosyl)-5-amino-4-imidazolecarboxamide <=> 5-Amino-4-imidazolecarboxyamide. 1-(5'-Phosphoribosyl)-5-amino-4-imidazolecarboxamide + Diphosphate <=> 5-Amino-4-imidazolecarboxyamide + 5-Phospho-alpha-D-ribose 1-diphosphate (R04378, EC 2.4.2.7). Catalysed by adenine phosphoribosyltransferase: CB0101_01440.
- Dimethylallyl diphosphate <=> tRNA containing 6-isopentenyladenosine. Dimethylallyl diphosphate + tRNA adenine <=> Diphosphate + tRNA containing 6-isopentenyladenosine (R01122, EC 2.5.1.75). Catalysed by tRNA dimethylallyltransferase: miaA (CB0101_09015).
- D-Fructose <=> D-Fructose 6-phosphate. ATP + D-Fructose <=> ADP + D-Fructose 6-phosphate (R00760, EC 2.7.1.4). Catalysed by fructokinase: CB0101_09070.
- D-Fructose 1-phosphate <=> Glycerone phosphate. D-Fructose 1-phosphate <=> Glycerone phosphate + D-Glyceraldehyde (R02568, EC 4.1.2.13). Catalysed by fructose-bisphosphate aldolase, class I: CB0101_02185; fructose-bisphosphate aldolase, class II: fba.
- beta-D-Glucose <=> beta-D-Glucose 6-phosphate. ATP + beta-D-Glucose <=> ADP + beta-D-Glucose 6-phosphate (R01600, EC 2.7.1.2). Catalysed by glucokinase: glk; glucokinase: CB0101_03870.
- alpha-D-Glucose 6-phosphate <=> alpha-D-Glucose. Protein N(pi)-phospho-L-histidine + D-Glucose <=> Protein histidine + alpha-D-Glucose 6-phosphate (R02738, EC 2.7.1.199). Catalysed by sugar PTS system EIIA component: CB0101_01965.
- CTP <=> CMP. CTP + H2O <=> CMP + Diphosphate (R00515, EC 3.6.1.-). Catalysed by nucleoside triphosphate pyrophosphatase: CB0101_05940.
- CMP <=> Cytidine. CMP + H2O <=> Cytidine + Orthophosphate (R00511, EC 3.1.3.5). Catalysed by 5'/3'-nucleotidase: surE.
- Uracil <=> Cytosine. Cytosine + H2O <=> Uracil + Ammonia (R00974, EC 3.5.4.1). Catalysed by cytosine/creatinine deaminase: CB0101_13640; cytosine/creatinine deaminase: CB0101_11770.
- CDP <=> CMP. ATP + CMP <=> ADP + CDP (R00512, EC 2.7.4.25). Catalysed by pantoate ligase / CMP/dCMP kinase: CB0101_10405.
- CTP <=> dCTP. dCTP + Thioredoxin disulfide + H2O <=> CTP + Thioredoxin (R02022, EC 1.17.4.2). Catalysed by ribonucleotide reductase, class II: nrdJ.
- dCTP <=> dUTP. dCTP + H2O <=> dUTP + Ammonia (R02325, EC 3.5.4.13). Catalysed by dCTP deaminase: CB0101_09840.
- dUTP <=> UTP. dUTP + Thioredoxin disulfide + H2O <=> UTP + Thioredoxin (R02023, EC 1.17.4.2). Catalysed by ribonucleotide reductase, class II: nrdJ.
- dUDP <=> dUMP. ATP + dUMP <=> ADP + dUDP (R02098, EC 2.7.4.9). Catalysed by dTMP kinase: CB0101_14600.
- L-Serine <=> 5,10-Methylenetetrahydromethanopterin. L-Serine + 5,6,7,8-Tetrahydromethanopterin <=> 5,10-Methylenetetrahydromethanopterin + Glycine + H2O (R09099, EC 2.1.2.1). Catalysed by glycine hydroxymethyltransferase: CB0101_09745.
- Uroporphyrinogen I <=> Coproporphyrinogen I. Uroporphyrinogen I <=> Coproporphyrinogen I + 4 CO2 (R04972, EC 4.1.1.37). Catalysed by uroporphyrinogen decarboxylase: CB0101_03910.
- Protoporphyrin <=> Magnesium protoporphyrin. ATP + Protoporphyrin + Magnesium cation + H2O <=> ADP + Orthophosphate + Magnesium protoporphyrin + 2 H+ (R03877, EC 6.6.1.1). Catalysed by magnesium chelatase subunit H: CB0101_01410; magnesium chelatase subunit D: bchD (CB0101_09520); magnesium chelatase subunit I: bchI (CB0101_13080).
- Magnesium protoporphyrin <=> Magnesium protoporphyrin monomethyl ester. S-Adenosyl-L-methionine + Magnesium protoporphyrin <=> S-Adenosyl-L-homocysteine + Magnesium protoporphyrin monomethyl ester (R04237, EC 2.1.1.11). Catalysed by magnesium-protoporphyrin O-methyltransferase: CB0101_14845.
- Links NADPH + Magnesium protoporphyrin monomethyl ester and NADP+ + Divinylprotochlorophyllide. Magnesium protoporphyrin monomethyl ester + 3 NADPH + 3 H+ + 3 Oxygen <=> Divinylprotochlorophyllide + 3 NADP+ + 5 H2O (R10068, EC 1.14.13.81). Catalysed by magnesium-protoporphyrin IX monomethyl ester (oxidative) cyclase: acsF (CB0101_00325), acsF (CB0101_01670).
- Protochlorophyllide <=> Chlorophyllide. Chlorophyllide + NADP+ <=> Protochlorophyllide + NADPH + H+ (R03845, EC 1.3.1.33). Catalysed by protochlorophyllide reductase: CB0101_04615, CB0101_07640.
- Chlorophyllide <=> Chlorophyll a. Chlorophyllide + Phytyl diphosphate <=> Chlorophyll a + Diphosphate (R06284, EC 2.5.1.62). Catalysed by chlorophyll/bacteriochlorophyll a synthase: chlG (CB0101_13790).
- Protochlorophyllide <=> Chlorophyllide. Chlorophyllide + Oxidized ferredoxin + 2 ADP + 2 Orthophosphate <=> Protochlorophyllide + Reduced ferredoxin + 2 ATP + 2 H2O (R06282, EC 1.3.7.7). Catalysed by light-independent protochlorophyllide reductase subunit L: CB0101_04625; light-independent protochlorophyllide reductase subunit N: CB0101_04640; light-independent protochlorophyllide reductase subunit B: CB0101_04635.
- Divinylprotochlorophyllide <=> Protochlorophyllide. Protochlorophyllide + 2 Oxidized ferredoxin <=> Divinylprotochlorophyllide + 2 Reduced ferredoxin + 2 H+ (R11519, EC 1.3.7.13). Catalysed by 3,8-divinyl protochlorophyllide a 8-vinyl-reductase (ferredoxin): CB0101_12805.
- Heme <=> Heme O. Heme + H2O + trans,trans-Farnesyl diphosphate <=> Heme O + Diphosphate (R07411, EC 2.5.1.141). Catalysed by heme o synthase: CB0101_13305.
- Heme O <=> Heme A. Heme O + H2O + 2 Acceptor <=> Heme A + 2 Reduced acceptor (R07412, EC 1.17.99.9). Catalysed by heme a synthase: CB0101_13310.
- Heme <=> Biliverdin. Heme + 6 Reduced ferredoxin + 3 Oxygen + 6 H+ <=> Biliverdin + Fe2+ + CO + 6 Oxidized ferredoxin + 3 H2O (R11579, EC 1.14.15.20). Catalysed by heme oxygenase (biliverdin-producing, ferredoxin): CB0101_00300, CB0101_09370.
- Hydroxyproline <=> L-1-Pyrroline-3-hydroxy-5-carboxylate. Hydroxyproline + NAD+ <=> L-1-Pyrroline-3-hydroxy-5-carboxylate + NADH + H+ (R03291, EC 1.5.1.2). Catalysed by pyrroline-5-carboxylate reductase: proC.
- Hydroxyproline <=> L-1-Pyrroline-3-hydroxy-5-carboxylate. Hydroxyproline + NADP+ <=> L-1-Pyrroline-3-hydroxy-5-carboxylate + NADPH + H+ (R03293, EC 1.5.1.2). Catalysed by pyrroline-5-carboxylate reductase: proC.
- alpha-D-Ribose 1-phosphate <=> D-Ribose 5-phosphate (R01057, EC 5.4.2.2). Catalysed by phosphoglucomutase: CB0101_14295.
- UMP <=> UTP. UTP + H2O <=> UMP + Diphosphate (R00662, EC 3.6.1.-). Catalysed by nucleoside triphosphate pyrophosphatase: CB0101_05940.
- UMP <=> Uridine. UMP + H2O <=> Uridine + Orthophosphate (R00963, EC 3.1.3.5). Catalysed by 5'/3'-nucleotidase: surE.
- UMP <=> Uracil. UMP + Diphosphate <=> Uracil + 5-Phospho-alpha-D-ribose 1-diphosphate (R00966, EC 2.4.2.9). Catalysed by uracil phosphoribosyltransferase: CB0101_03120; pyrimidine operon attenuation protein / uracil phosphoribosyltransferase: pyrR (CB0101_06680).
- Riboflavin <=> FMN. FMN + H2O <=> Riboflavin + Orthophosphate (R00548, EC 3.1.3.2). Catalysed by acid phosphatase (class A): CB0101_01225.
- Thiamin diphosphate <=> Thiamin monophosphate. Thiamin diphosphate + H2O <=> Thiamin monophosphate + Orthophosphate (R00615, EC 3.6.1.-). Catalysed by ribosome biogenesis GTPase / thiamine phosphate phosphatase: rsgA.
- Thiamin diphosphate <=> Thiamin triphosphate. Thiamin diphosphate + ADP <=> Thiamin triphosphate + AMP (R11319, EC 2.7.4.3). Catalysed by adenylate kinase: CB0101_10755.
- Inositol 1-phosphate <=> myo-Inositol. Inositol 1-phosphate + H2O <=> myo-Inositol + Orthophosphate (R01185, EC 3.1.3.25). Catalysed by myo-inositol-1(or 4)-monophosphatase: CB0101_02605, CB0101_11125.
- L-Aspartate 4-semialdehyde <=> L-Homocysteine. Hydrogen sulfide + L-Aspartate 4-semialdehyde + 2 Reduced ferredoxin + 2 H+ <=> L-Homocysteine + H2O + 2 Oxidized ferredoxin (R12505, EC 2.8.1.16). Catalysed by L-aspartate semialdehyde sulfurtransferase: CB0101_13020; L-aspartate semialdehyde sulfurtransferase ferredoxin: CB0101_09855.
- meso-2,6-Diaminoheptanedioate <=> UDP-N-acetylmuramoyl-L-alanyl-gamma-D-glutamyl-meso-2,6-diaminopimelate. ATP + UDP-N-acetylmuramoyl-L-alanyl-D-glutamate + meso-2,6-Diaminoheptanedioate <=> ADP + Orthophosphate + UDP-N-acetylmuramoyl-L-alanyl-gamma-D-glutamyl-meso-2,6-diaminopimelate (R02788, EC 6.3.2.13). Catalysed by UDP-N-acetylmuramoyl-L-alanyl-D-glutamate--2,6-diaminopimelate ligase: CB0101_13560.
- UDP-N-acetylmuramoyl-L-alanyl-gamma-D-glutamyl-meso-2,6-diaminopimelate <=> UDP-N-acetylmuramoyl-L-alanyl-D-glutamyl-6-carboxy-L-lysyl-D-alanyl-D-alanine. ATP + UDP-N-acetylmuramoyl-L-alanyl-gamma-D-glutamyl-meso-2,6-diaminopimelate + D-Alanyl-D-alanine <=> ADP + Orthophosphate + UDP-N-acetylmuramoyl-L-alanyl-D-glutamyl-6-carboxy-L-lysyl-D-alanyl-D-alanine (R04617, EC 6.3.2.10). Catalysed by UDP-N-acetylmuramoyl-tripeptide--D-alanyl-D-alanine ligase: murF (CB0101_03680).
- UDP-N-acetylmuramoyl-L-alanyl-D-glutamyl-6-carboxy-L-lysyl-D-alanyl-D-alanine <=> Undecaprenyl-diphospho-N-acetylmuramoyl-L-alanyl-D-glutamyl-meso-2,6-diaminopimeloyl-D-alanyl-D-alanine. UDP-N-acetylmuramoyl-L-alanyl-D-glutamyl-6-carboxy-L-lysyl-D-alanyl-D-alanine + di-trans,poly-cis-Undecaprenyl phosphate <=> UMP + Undecaprenyl-diphospho-N-acetylmuramoyl-L-alanyl-D-glutamyl-meso-2,6-diaminopimeloyl-D-alanyl-D-alanine (R05630, EC 2.7.8.13). Catalysed by phospho-N-acetylmuramoyl-pentapeptide-transferase: CB0101_08150.
- Undecaprenyl-diphospho-N-acetylmuramoyl-L-alanyl-D-glutamyl-meso-2,6-diaminopimeloyl-D-alanyl-D-alanine <=> Undecaprenyl-diphospho-N-acetylmuramoyl-(N-acetylglucosamine)-L-alanyl-D-glutamyl-meso-2,6-diaminopimeloyl-D-alanyl-D-alanine. Undecaprenyl-diphospho-N-acetylmuramoyl-L-alanyl-D-glutamyl-meso-2,6-diaminopimeloyl-D-alanyl-D-alanine + UDP-N-acetyl-alpha-D-glucosamine <=> Undecaprenyl-diphospho-N-acetylmuramoyl-(N-acetylglucosamine)-L-alanyl-D-glutamyl-meso-2,6-diaminopimeloyl-D-alanyl-D-alanine + UDP (R05032, EC 2.4.1.227). Catalysed by UDP-N-acetylglucosamine--N-acetylmuramyl-(pentapeptide) pyrophosphoryl-undecaprenol N-acetylglucosamine transferase: CB0101_15100.
- Cellobiose <=> D-Glucose. Cellobiose + H2O <=> 2 D-Glucose (R00306, EC 3.2.1.21). Catalysed by beta-glucosidase: CB0101_01125.
- Cellodextrin <=> Cellobiose. Cellodextrin + (n-2) H2O <=> (n-2) D-Glucose + Cellobiose (R02887, EC 3.2.1.21). Catalysed by beta-glucosidase: CB0101_01125.
- beta-D-Glucoside <=> D-Glucose. beta-D-Glucoside + H2O <=> D-Glucose + ROH (R03527, EC 3.2.1.21). Catalysed by beta-glucosidase: CB0101_01125.
- D-Glucuronolactone <=> D-Glucarate. D-Glucuronolactone + NAD+ + 2 H2O <=> D-Glucarate + NADH + H+ (R02957, EC 1.2.1.3). Catalysed by aldehyde dehydrogenase (NAD+): CB0101_11195.
- Indole-3-acetaldehyde <=> Indole-3-acetate. Indole-3-acetaldehyde + NAD+ + H2O <=> Indole-3-acetate + NADH + H+ (R02678, EC 1.2.1.3). Catalysed by aldehyde dehydrogenase (NAD+): CB0101_11195.
- (Indol-3-yl)acetamide <=> Indole-3-acetate. (Indol-3-yl)acetamide + H2O <=> Indole-3-acetate + Ammonia (R03096, EC 3.5.1.4). Catalysed by amidase: CB0101_02305.
- Nicotinate D-ribonucleotide <=> Nicotinate D-ribonucleoside. Nicotinate D-ribonucleotide + H2O <=> Nicotinate D-ribonucleoside + Orthophosphate (R03346, EC 3.1.3.5). Catalysed by 5'/3'-nucleotidase: surE.
- NAD+ <=> NADP+. ATP + NAD+ <=> ADP + NADP+ (R00104, EC 2.7.1.23). Catalysed by NAD+ kinase: CB0101_06180, CB0101_14750.
- NAD+ <=> NADP+. NADPH + NAD+ + H+ <=> NADP+ + NADH + H+ (R13176, EC 7.1.1.1). Catalysed by proton-translocating NAD(P)+ transhydrogenase subunit alpha: CB0101_05795, CB0101_05800; proton-translocating NAD(P)+ transhydrogenase subunit beta: CB0101_05790.
- dGDP <=> dGTP. dGTP + Pyruvate <=> dGDP + Phosphoenolpyruvate (R01858, EC 2.7.1.40). Catalysed by pyruvate kinase: pyk.
- dGDP <=> dGMP. ATP + dGMP <=> ADP + dGDP (R02090, EC 2.7.4.8). Catalysed by guanylate kinase: CB0101_13185.
- dCDP <=> dCMP. ATP + dCMP <=> ADP + dCDP (R01665, EC 2.7.4.25). Catalysed by pantoate ligase / CMP/dCMP kinase: CB0101_10405.
- L-Alanine <=> Pyruvate. L-Alanine + NAD+ + H2O <=> Pyruvate + Ammonia + NADH + H+ (R00396, EC 1.4.1.1). Catalysed by alanine dehydrogenase: ald (CB0101_06795).
- L-Alanine <=> D-Alanine (R00401, EC 5.1.1.1). Catalysed by alanine racemase: CB0101_10815.
- 4-Guanidinobutanamide <=> 4-Guanidinobutanoate. 4-Guanidinobutanamide + H2O <=> 4-Guanidinobutanoate + Ammonia (R03180, EC 3.5.1.4). Catalysed by amidase: CB0101_02305.
- Indole <=> L-Tryptophan. L-Serine + Indole <=> L-Tryptophan + H2O (R00674, EC 4.2.1.20). Catalysed by tryptophan synthase alpha chain: CB0101_00075; tryptophan synthase beta chain: trpB.
- Pyridoxal phosphate <=> Pyridoxamine phosphate. Pyridoxamine phosphate + H2O + Oxygen <=> Pyridoxal phosphate + Ammonia + Hydrogen peroxide (R00277, EC 1.4.3.5). Catalysed by pyridoxamine 5'-phosphate oxidase: pdxH, CB0101_00450.
- D-Gluconic acid <=> D-Glucono-1,5-lactone. D-Glucono-1,5-lactone + H2O <=> D-Gluconic acid (R01519, EC 3.1.1.17). Catalysed by gluconolactonase: CB0101_00165.
- D-Glucono-1,5-lactone <=> beta-D-Glucose. beta-D-Glucose + NAD+ <=> D-Glucono-1,5-lactone + NADH + H+ (R01520, EC 1.1.1.47). Catalysed by glucose 1-dehydrogenase: CB0101_00180.
- D-Glucono-1,5-lactone <=> beta-D-Glucose. beta-D-Glucose + NADP+ <=> D-Glucono-1,5-lactone + NADPH + H+ (R01521, EC 1.1.1.47). Catalysed by glucose 1-dehydrogenase: CB0101_00180.
- O-Phospho-L-serine <=> L-Cysteine. O-Phospho-L-serine + Hydrogen sulfide <=> L-Cysteine + Orthophosphate (R07274, EC 2.5.1.47). Catalysed by cysteine synthase: cysK, CB0101_09160.
- dTTP <=> dTMP. dTTP + H2O <=> dTMP + Diphosphate (R11323, EC 3.6.1.-). Catalysed by nucleoside triphosphate pyrophosphatase: CB0101_05940.
- Thymidine <=> dTMP. dTMP + H2O <=> Thymidine + Orthophosphate (R01569, EC 3.1.3.5). Catalysed by 5'/3'-nucleotidase: surE.
- 7,8-Diaminononanoate <=> 8-Amino-7-(carboxyamino)nonanoate. 7,8-Diaminononanoate + CO2 <=> 8-Amino-7-(carboxyamino)nonanoate (R12933, EC 6.3.3.3). Catalysed by dethiobiotin synthetase: bioD.
- Biotin <=> Biotinyl-5'-AMP. ATP + Biotin <=> Diphosphate + Biotinyl-5'-AMP (R01074, EC 6.3.4.15). Catalysed by BirA family transcriptional regulator, biotin operon repressor / biotin---[acetyl-CoA-carboxylase] ligase: CB0101_13395.
- Biotinyl-5'-AMP <=> Holo-[carboxylase]. Biotinyl-5'-AMP + Apo-[carboxylase] <=> AMP + Holo-[carboxylase] (R05145, EC 6.3.4.15). Catalysed by BirA family transcriptional regulator, biotin operon repressor / biotin---[acetyl-CoA-carboxylase] ligase: CB0101_13395.
- Urea <=> HCO3-. Urea + 2 H2O <=> HCO3- + 2 Ammonia (R13420, EC 3.5.1.5). Catalysed by urease subunit alpha: ureC (CB0101_07880); urease subunit beta: CB0101_07875; urease subunit gamma: CB0101_07870.
- HCO3- <=> CO2. HCO3- + H+ <=> CO2 + H2O (R10092, EC 4.2.1.1). Catalysed by carbonic anhydrase: CB0101_00625; carbonic anhydrase: CB0101_04860.
- Starch <=> Dextrin. Starch <=> Dextrin + Maltose (R02112, EC 3.2.1.1, 3.2.1.133). Catalysed by cyclomaltodextrinase / maltogenic alpha-amylase / neopullulanase: CB0101_12435; maltose alpha-D-glucosyltransferase / alpha-amylase: CB0101_02540.
